# Cardiolipin Biosynthesis CL(i-12:0/i-12:0/i-24:0/i-18:0) (SMP0051380, PW052288)

Organism: Homo sapiens
Category: Disease

## Reactions and transport
1. NADH + Dihydroxyacetone phosphate + Hydrogen Ion => NAD + Glycerol 3-phosphate; enzyme: Glycerol-3-phosphate dehydrogenase [NAD(+)], cytoplasmic (GPD1)
2. Isododecanoyl-CoA + Glycerol 3-phosphate => Coenzyme A + LPA(i-12:0/0:0); enzyme: Glycerol-3-phosphate acyltransferase 1, mitochondrial (GPAM)
3. LPA(i-12:0/0:0) + Isododecanoyl-CoA => Coenzyme A + PA(i-12:0/i-12:0); enzyme: 1-acyl-sn-glycerol-3-phosphate acyltransferase epsilon (AGPAT5)
4. PA(i-12:0/i-12:0) + Cytidine triphosphate => Pyrophosphate + CDP-DG(i-12:0/i-12:0); enzyme: Phosphatidate cytidylyltransferase 2 (CDS2); EC 2.7.7.41
5. CDP-DG(i-12:0/i-12:0) + Glycerol 3-phosphate => Cytidine monophosphate + PGP(i-12:0/i-12:0); enzyme: CDP-diacylglycerol--glycerol-3-phosphate 3-phosphatidyltransferase, mitochondrial (PGS1); EC 2.7.8.5
6. Water + PGP(i-12:0/i-12:0) => PG(i-12:0/i-12:0) + Phosphate; enzyme: Phosphatidylglycerophosphatase and protein-tyrosine phosphatase 1 (PTPMT1)
7. PG(i-12:0/i-12:0) + CDP-DG(i-24:0/i-18:0) => Cytidine monophosphate + CL(i-12:0/i-12:0/i-24:0/i-18:0); enzyme: Cardiolipin synthase (CRLS1)

## Linked pathways
Glycolysis via Dihydroxyacetone phosphate

## Proteins
Phosphatidate cytidylyltransferase 2 (CDS2, O95674); Cardiolipin synthase (CRLS1, Q9UJA2); CDP-diacylglycerol--glycerol-3-phosphate 3-phosphatidyltransferase, mitochondrial (PGS1, Q32NB8); Glycerol-3-phosphate acyltransferase 1, mitochondrial (GPAM, Q9HCL2); Glycerol-3-phosphate dehydrogenase [NAD(+)], cytoplasmic (GPD1, P21695); Phosphatidylglycerophosphatase and protein-tyrosine phosphatase 1 (PTPMT1, Q8WUK0); 1-acyl-sn-glycerol-3-phosphate acyltransferase epsilon (AGPAT5, Q9NUQ2)

## Metabolites
CDP-DG(i-12:0/i-12:0); CDP-DG(i-24:0/i-18:0); CL(i-12:0/i-12:0/i-24:0/i-18:0); Coenzyme A; Cytidine monophosphate; Cytidine triphosphate; Dihydroxyacetone phosphate; Glycerol 3-phosphate; Hydrogen Ion; Isododecanoyl-CoA; LPA(i-12:0/0:0); NAD; NADH; PA(i-12:0/i-12:0); PG(i-12:0/i-12:0); PGP(i-12:0/i-12:0); Phosphate; Pyrophosphate; Water

## Description
Cardiolipin (CL) is an important component of the inner mitochondrial membrane where it constitutes about 20% of the total lipid composition. It is essential for the optimal function of numerous enzymes that are involved in mitochondrial energy metabolism. (Wikipedia) Cardiolipin biosynthesis occurs mainly in the mitochondria, but there also exists an alternative synthesis route for CDP-diacylglycerol that takes place in the endoplasmic reticulum. This second route may supplement this pathway. All membrane-localized enzymes are coloured dark green in the image. First, dihydroxyacetone phosphate (or glycerone phosphate) from glycolysis is used by the cytosolic enzyme glycerol-3-phosphate dehydrogenase [NAD(+)] to synthesize sn-glycerol 3-phosphate. Second, the mitochondrial outer membrane enzyme glycerol-3-phosphate acyltransferase esterifies an acyl-group to the sn-1 position of sn-glycerol 3-phosphate to form 1-acyl-sn-glycerol 3-phosphate (lysophosphatidic acid or LPA). Third, the enzyme 1-acyl-sn-glycerol-3-phosphate acyltransferase converts LPA into phosphatidic acid (PA or 1,2-diacyl-sn-glycerol 3-phosphate) by esterifying an acyl-group to the sn-2 position of the glycerol backbone. PA is then transferred to the inner mitochondrial membrane to continue cardiolipin synthesis. Fourth, magnesium-dependent phosphatidate cytidylyltransferase catalyzes the conversion of PA into CDP-diacylglycerol. Fifth, CDP-diacylglycerol--glycerol-3-phosphate 3-phosphatidyltransferase synthesizes phosphatidylglycerophosphate (PGP). Sixth, phosphatidylglycerophosphatase and protein-tyrosine phosphatase dephosphorylates PGP to form phosphatidylglycerol (PG). Last, cardiolipin synthase catalyzes the synthesis of cardiolipin by transferring a phosphatidyl group from a second CDP-diacylglycerol to PG. It requires a divalent metal cation cofactor. Newly synthesized cardiolipins undergo remodeling, a process carried out by the enzyme tafazzin. A mutated tafazzin gene disrupts this post-synthetic remodeling and causes Barth syndrome (BTHS), an X-linked human disease (PMID: 16973164). BTHS patients seem to lack acyl specificity and consequently, many potential cardiolipin species can exist (PMID: 16226238).

## References
PMID 16678169, PMID 21173190, PMID 22409430, PMID 18238778, PMID 16460752, PMID 24549054, PMID 7772607, PMID 14702039, PMID 17974005